# Cardiolipin Biosynthesis CL(18:1(9Z)/22:5(4Z,7Z,10Z,13Z,16Z)/18:0/22:5(4Z,7Z,10Z,13Z,16Z)) (SMP0215964, PW217657)

Organism: Homo sapiens
Category: Metabolite Pathway / Metabolic

## Summary
Cardiolipin (CL) is an important component of the inner mitochondrial membrane where it constitutes about 20% of the total lipid composition. It is essential for the optimal function of numerous enzymes that are involved in mitochondrial energy metabolism (Wikipedia). Cardiolipin biosynthesis occurs mainly in the mitochondria, but there also exists an alternative synthesis route for CDP-diacylglycerol that takes place in the endoplasmic reticulum. This second route may supplement this pathway. All membrane-localized enzymes are coloured dark green in the image. First, dihydroxyacetone phosphate (or glycerone phosphate) from glycolysis is used by the cytosolic enzyme glycerol-3-phosphate dehydrogenase [NAD(+)] to synthesize sn-glycerol 3-phosphate. Second, the mitochondrial outer membrane enzyme glycerol-3-phosphate acyltransferase esterifies an acyl-group to the sn-1 position of sn-glycerol 3-phosphate to form 1-acyl-sn-glycerol 3-phosphate (lysophosphatidic acid or LPA). Third, the enzyme 1-acyl-sn-glycerol-3-phosphate acyltransferase converts LPA into phosphatidic acid (PA or 1,2-diacyl-sn-glycerol 3-phosphate) by esterifying an acyl-group to the sn-2 position of the glycerol backbone. PA is then transferred to the inner mitochondrial membrane to continue cardiolipin synthesis. Fourth, magnesium-dependent phosphatidate cytidylyltransferase catalyzes the conversion of PA into CDP-diacylglycerol. Fifth, CDP-diacylglycerol--glycerol-3-phosphate 3-phosphatidyltransferase synthesizes phosphatidylglycerophosphate (PGP). Sixth, phosphatidylglycerophosphatase and protein-tyrosine phosphatase dephosphorylates PGP to form phosphatidylglycerol (PG). Last, cardiolipin synthase catalyzes the synthesis of cardiolipin by transferring a phosphatidyl group from a second CDP-diacylglycerol to PG. It requires a divalent metal cation cofactor.

## Reactions among these elements
1. Dihydroxyacetone phosphate + NADH => Glycerol 3-phosphate + NAD; catalysed by Glycerol-3-phosphate dehydrogenase [NAD(+)], cytoplasmic (GPD1)
2. Oleoyl-CoA + Glycerol 3-phosphate => Coenzyme A + LysoPA(18:1(9Z)/0:0); catalysed by Glycerol-3-phosphate acyltransferase (GPAM), glycerol-3-phosphate acyltransferase
3. LysoPA(18:1(9Z)/0:0) + Osbondoyl-CoA => PA(18:1(9Z)/22:5(4Z,7Z,10Z,13Z,16Z)) + Coenzyme A; catalysed by 1-Acyl-sn-glycerol-3-phosphate acyltransferase epsilon (AGPAT5)
4. Cytidine triphosphate + PA(18:1(9Z)/22:5(4Z,7Z,10Z,13Z,16Z)) => Pyrophosphate + CDP-DG(18:1(9Z)/22:5(4Z,7Z,10Z,13Z,16Z)); catalysed by Phosphatidate cytidylyltransferase 2 (CDS2)
5. CDP-DG(18:1(9Z)/22:5(4Z,7Z,10Z,13Z,16Z)) + Glycerol 3-phosphate => PGP(18:1(9Z)/22:5(4Z,7Z,10Z,13Z,16Z)) + Cytidine monophosphate; catalysed by CDP-diacylglycerol--glycerol-3-phosphate 3-phosphatidyltransferase, mitochondrial (PGS1)

## Proteins
Glycerol-3-phosphate dehydrogenase [NAD(+)], cytoplasmic (GPD1, P21695); 1-Acyl-sn-glycerol-3-phosphate acyltransferase epsilon (AGPAT5, Q9NUQ2); Phosphatidate cytidylyltransferase 2 (CDS2, O95674); CDP-diacylglycerol--glycerol-3-phosphate 3-phosphatidyltransferase, mitochondrial (PGS1, Q32NB8); Phosphatidylglycerophosphatase and protein-tyrosine phosphatase 1 (PTPMT1, Q8WUK0); Cardiolipin synthase (CRLS1, Q9UJA2); Glycerol-3-phosphate acyltransferase

## Genes in the diagram
GPAM

## Metabolites
CDP-DG(18:0/22:5(4Z,7Z,10Z,13Z,16Z)); CDP-DG(18:1(9Z)/22:5(4Z,7Z,10Z,13Z,16Z)); Coenzyme A; Cytidine monophosphate; Cytidine triphosphate; Dihydroxyacetone phosphate; Glycerol 3-phosphate; Hydrogen Ion; LysoPA(18:1(9Z)/0:0); NAD; NADH; Oleoyl-CoA; Osbondoyl-CoA; PA(18:1(9Z)/22:5(4Z,7Z,10Z,13Z,16Z)); PG(16:0/16:0); PGP(18:1(9Z)/22:5(4Z,7Z,10Z,13Z,16Z)); Phosphate; Pyrophosphate; Water

## References
PMID 16678169, PMID 21173190, PMID 22409430, PMID 18238778, PMID 16460752, PMID 24549054, PMID 7772607, PMID 14702039, PMID 17974005